One subsystem of SRR9206167.asm1 (Gibbons-Lab/2021_microbiome_course_data), a genome-scale metabolic model of an organism or community that the file does not name: 20 reactions and 24 genes.
The model file names no subsystems; reactions are grouped by the subsystem or pathway that their identifiers have in BiGG, VMH, KEGG or MetaCyc, so a group may be only a fragment of its pathway.

reaction | equation | compartment | EC | gene rule | PMID
AADb | Acetate + ATP <-> Acetyl-adenylate + Diphosphate | cytosol | - | k141_2_93 | -
AADa | Acetyl-adenylate + CoA <-> Acetyl-CoA + AMP | cytosol | - | k141_2_93 | -
Acetaldehyde dehydrogenase (acetylating) | Acetaldehyde + CoA + NAD+ <-> Acetyl-CoA + H+ + NADH | cytosol | 1.2.1.10 | k141_2_7 or k141_52_27 | -
Phosphotransacetylase | Acetyl-CoA + Phosphate <-> Acetyl phosphate + CoA | cytosol | 2.3.1.8 | k141_45_45 or k141_7_60 | -
Acetate kinase | Acetate + ATP <-> Acetyl phosphate + ADP | cytosol | 2.7.2.1, 2.7.2.15 | k141_36_37 or k141_7_61 | -
Succinyl-CoA:acetate CoA transferase | Acetate + Succinyl-CoA <-> Acetyl-CoA + Succinate | cytosol | 2.8.3.18 | k141_51_127 | -
Acetyl-CoA synthetase | Acetate + ATP + CoA -> Acetyl-CoA + AMP + Diphosphate | cytosol | 6.2.1.1 | k141_2_93 | -
Aldose reductase (acetol) | Acetol cytosol + H+ + NADPH -> (S)-Propane-1,2-diol + NADP+ | cytosol | - | k141_30_43 or k141_57_114 | -
Sodium transport out via ABC system | ATP [cytosol] + H2O [cytosol] + Sodium [cytosol] -> ADP [cytosol] + H+ [cytosol] + Sodium [extracellular space] + Phosphate [cytosol] | several | 3.6.3.15, 3.6.3.7 | k141_30_62 or (k141_51_157 and k141_51_158) | -
Oxaloacetate decarboxylase | H+ + Oxaloacetate -> CO2 + Pyruvate | cytosol | 1.1.1.38, 1.1.1.40, 4.1.1.3 | k141_45_45 or (k141_42_101 and k141_42_39) | -
D3AIBT | D-3-Amino-isobutanoate + Pyruvate <-> 2-Methyl-3-oxopropanoate + L-Alanine | cytosol | - | - | -
D-lactate dehydrogenase | D-Lactate + NAD+ <-> H+ + NADH + Pyruvate | cytosol | 1.1.1.28 | k141_57_117 | -
Pyruvate formate lyase | CoA + Pyruvate -> Acetyl-CoA + Formate | cytosol | 2.3.1.54 | k141_39_17 or k141_39_18 or k141_53_236 or (k141_39_17 and k141_39_18) or (k141_39_18 and k141_53_235) or (k141_53_235 and k141_53_236) | -
Pyruvate flavodoxin oxidoreductase | CoA + Flavodoxin (oxidized) - obsolete + H+ + Pyruvate -> Acetyl-CoA + CO2 + Flavodoxin (reduced) - obsolete | cytosol | 1.2.7.-, 1.2.7.1 | k141_7_28 | -
Oxaloacetate decarboxylase sodium pump | H+ [cytosol] + 2 Sodium [cytosol] + Oxaloacetate [cytosol] -> CO2 [cytosol] + 2 Sodium [periplasm] + Pyruvate [cytosol] | several | - | k141_42_101 and k141_42_39 | -
Alcohol dehydrogenase  reverse rxn  acetaldehyde   ethanol | Acetaldehyde + H+ + NADH <-> Ethanol + NAD+ | cytosol | 1.1.1.1, 1.1.1.71 | k141_52_27 | -
Alcohol dehydrogenase (ethanol) | Ethanol + NAD+ <-> Acetaldehyde + H+ + NADH | cytosol | 1.1.1.1, 1.1.1.71 | k141_2_7 or k141_52_27 | -
D-Lactaldehyde NAD+ oxidoreductase (glutathione-formylating) | Reduced glutathione + D-Lactaldehyde + NAD+ <-> H+ + (R)-S-Lactoylglutathione + NADH | cytosol | - | - | -
MLG | Reduced glutathione + H+ + Methylglyoxal -> S-lactoyl-glutathione | cytosol | - | k141_40_6 or k141_57_57 | -
SLGH | H2O + S-lactoyl-glutathione -> Reduced glutathione + 2 H+ + D-Lactate | cytosol | - | k141_32_44 | -

Genes: k141_2_93, k141_2_7, k141_52_27, k141_36_37, k141_7_61, k141_30_43, k141_57_114, k141_57_117, k141_40_6, k141_57_57, k141_30_62, k141_51_157, k141_51_158, k141_45_45, k141_42_101, k141_42_39, k141_39_17, k141_39_18, k141_53_236, k141_53_235, k141_7_28, k141_7_60, k141_32_44, k141_51_127

Subsystem: Pyruvate metabolism